# Degradation of flavonoids - Nocardioides sp. JQ2195
KEGG pathway noca00946
Organism: Nocardioides sp. JQ2195 (Prokaryotes > Bacteria > Actinomycetota > Nocardioides)
Derived from the reference map by orthology, which does not show that the pathway is active here.
Only part of this genome's gene assignments is listed here.
Class: Metabolism > Biosynthesis of other secondary metabolites

Flavonoids are polyphenolic compounds with the C6-C3-C6 skeleton structure. Natural flavonoids, including their O-glycoside and C-glycoside forms, are synthesized as plant secondary metabolites and thus ubiquitously found in foods of plant origin. Because of the potential health benefits of dietary flavonoids, there has been much interest in characterizing the involvement of gut microbiome and identifying key metabolites and their interactions. For example, equol metabolized from soy products is known to have estrogenic activity.

Reactions:
- Daidzin => Daidzein. Daidzin + H2O <=> Daidzein + beta-D-Glucose (R13051, EC 3.2.1.21). Catalysed by beta-glucosidase: ncot_18475.
- Genistin => Genistein. Genistin + H2O <=> Genistein + beta-D-Glucose (R13052, EC 3.2.1.21). Catalysed by beta-glucosidase: ncot_18475.
- Isoquercitrin => Quercetin. Isoquercitrin + H2O <=> Quercetin + beta-D-Glucose (R13065, EC 3.2.1.21). Catalysed by beta-glucosidase: ncot_18475.
- Naringenin 7-O-beta-D-glucoside => Naringenin. Naringenin 7-O-beta-D-glucoside + H2O <=> Naringenin + beta-D-Glucose (R13081, EC 3.2.1.21). Catalysed by beta-glucosidase: ncot_18475.
